iCN718 strain model 470.2674: Intracellular demand
Organism: Acinetobacter baumannii strain 470.2674
8 reactions.

Boundary reactions, cytosol, leaves the system: L-Methionine; protein; RNA c; Cav c; Phospholipid c; Lipids c; Lps c; Biomass: total.